Model Exported from COBRA Toolbox (CarolinSchulte/bacteroid-metabolism): Demand reactions
Organism: an organism or community that the file does not name
10 reactions.

reaction | equation | compartment | EC | gene rule | PMID
DM_cpd00023: demand reaction for L-glutamate | L-Glutamate [cytosol_0] -> L-Glutamate [extracellular_0] | several | - | - | -
DM_cpd00035: demand reaction for L-alanine | L-Alanine [cytosol_0] -> L-Alanine [extracellular_0] | several | - | - | -
DM_cpd00041: demand reaction for L-aspartate | L-Aspartate [cytosol_0] -> L-Aspartate [extracellular_0] | several | - | - | -
Boundary reactions, cytosol_0, leaves the system: Triphosphate; Palmitate; Homospermidine; Poly-beta-hydroxybutyrate; Phosphatidylglycerol-1-palmitoleoyl-2-palmitic; Oxidized glutathione; Glycogen.